Vitamin B12 metabolism in Clostridioides difficile ATCC 43255
Subsystem of AGORA2 Clostridioides difficile ATCC 43255, a genome-scale metabolic model of Clostridioides difficile ATCC 43255, version 2.01. It holds 29 reactions and 22 genes.

1. Cobinamide adenyltransferase (CBIAT), EC 2.5.1.17
   ATP + Cobinamide + proton <=> Adenosyl cobinamide + triphosphate(5-)  (cytosol)

2. Adenosyl cobinamide kinase (ADOCBIK), EC 2.7.1.156
   Adenosyl cobinamide + ATP => Adenosyl cobinamide phosphate + ADP + proton  (cytosol)
   Genes: UAB_RS0218485

3. Adenosyl cobinamide phosphate guanyltransferase (ACBIPGT), EC 2.7.1.156
   Adenosyl cobinamide phosphate + GTP + proton => Adenosine-GDP-cobinamide + Diphosphate  (cytosol)
   Genes: 499175.4.3052_35.peg or 499175.4.3053_35.peg

4. Adenosylcobalamin 5-phosphate synthase (ADOCBLS), EC 3.1.3.73
   Adenosine-GDP-cobinamide + N1-(alpha-D-ribosyl)-5,6-dimethylbenzimidazole => Adenosylcobalamin + GMP + proton  (cytosol)
   Genes: 499175.4.3051_37.peg

5. Adenosyl cobinamide kinase (GTP) (ADOCBIK2), EC 2.7.1.156
   Adenosyl cobinamide + GTP => Adenosyl cobinamide phosphate + GDP + proton  (cytosol)
   Genes: UAB_RS0218485

6. precorrin-3B C17-methyltransferase (CPC3MT), EC 2.1.1.131
   S-Adenosyl-L-methionine + cobalt-precorrin 3 => S-Adenosyl-L-homocysteine + cobalt-precorrin 4  (cytosol)
   Genes: 499175.4.3038_9_24.peg or 499175.4.3039_9.peg

7. S adenosyl L methionine precorrin 1 C methyltransferase (P1CM)
   S-Adenosyl-L-methionine + Precorrin 1 <=> S-Adenosyl-L-homocysteine + dihydrosirohydrochlorin  (cytosol)
   Genes: UAB_RS0218395

8. S adenosyl L methionine uroporphyrinogen III C methyltransferase (UPP3MT3)
   S-Adenosyl-L-methionine + Uroporphyrinogen III <=> S-Adenosyl-L-homocysteine + proton + Precorrin 1  (cytosol)
   Genes: UAB_RS0218395

9. sirohydrochlorin dehydrogenase (NAD) (SHCHD2), EC 1.3.1.76, 2.1.1.107
   dihydrosirohydrochlorin + Nicotinamide adenine dinucleotide => proton + Nicotinamide adenine dinucleotide - reduced + sirohydrochlorin  (cytosol)
   Genes: 499175.4.3032_1.peg or 499175.4.3034_2.peg

10. sirohydrochlorin cobaltochelatase, irreversible (SHCHCC2), EC 4.99.1.3
   Co2+ + sirohydrochlorin => cobalt-precorrin 2 + proton  (cytosol)
   Genes: 499175.4.3036_3.peg

11. sirohydrochlorin ferrochelatase (SHCHF), EC 2.1.1.107, 1.3.1.76, 4.99.1.4
   Fe2+ + sirohydrochlorin => 3 proton + Siroheme  (cytosol)

12. Precorrin-5 C1-methyltransferase, step 2 (CPC5MT2)
   S-Adenosyl-L-methionine + Cobalt-precorrin-5b => S-Adenosyl-L-homocysteine + cobalt-precorrin 6  (cytosol)
   Genes: 499175.4.3043_13.peg

13. precorrin-6A reductase (CPC6R), EC 1.3.1.54
   cobalt-precorrin 6 + proton + Nicotinamide adenine dinucleotide phosphate - reduced => cobalt-dihydro-precorrin 6 + Nicotinamide adenine dinucleotide phosphate  (cytosol)
   Genes: 499175.4.3037_15.peg

14. precorrin-6Y C5,15-methyltransferase (decarboxylating) (CPC6MT), EC 2.1.1.132
   2 S-Adenosyl-L-methionine + cobalt-dihydro-precorrin 6 => 2 S-Adenosyl-L-homocysteine + Carbon dioxide + cobalt-precorrin 8 + proton  (cytosol)
   Genes: 499175.4.3042_21.peg

15. precorrin-8X methylmutase (CPC8MM), EC 5.4.1.2
   cobalt-precorrin 8 <=> Cobyrinate  (cytosol)
   Genes: 499175.4.3038_9_24.peg or 499175.4.3044_24.peg

16. Cob(II)yrinate a,c-diamide synthase (glutamine-hydrolysing) (CYRDAS), EC 6.3.1.-
   2 ATP + Cobyrinate + 2 L-glutamine + Water => 2 ADP + Cob(II)yrinate a,c diamide + 2 L-glutamate + proton + Diphosphate  (cytosol)
   Genes: 499175.4.3048_27.peg

17. Oxygen Independent coproporphyrinogen-III oxidase (CPPPGO2), EC 1.3.99.22
   2 S-Adenosyl-L-methionine + Coproporphyrinogen III => 2 Carbon dioxide + 2 5-Deoxyadenosine + 2 L-methionine + Protoporphyrinogen IX  (cytosol)

18. protoporphyrinogen oxidase (anaerobic) (PPPGO3), EC 1.3.3.4
   3 Fumarate + Protoporphyrinogen IX => Protoporphyrin + 3 Succinate  (cytosol)

19. cob(I)yrinic acid a,c-diamide adenosyltransferase (CYRDAAT), EC 2.5.1.17
   ATP + Cob(I)yrinate a,c diamide + proton => Adenosyl cobyrinate diamide + triphosphate(5-)  (cytosol)
   Genes: 499175.4.1536_31.peg

20. adenosylcobyric acid synthase (glutamine-hydrolysing) (ADCYRS), EC 6.3.5.10
   Adenosyl cobyrinate diamide + 4 ATP + 4 L-glutamine + 4 Water => adenosyl-cobyric acid + 4 ADP + 4 L-glutamate + 4 proton + 4 hydrogenphosphate  (cytosol)
   Genes: 499175.4.3049.peg

21. adenosylcobinamide-phosphate synthase (ADCPS2), EC 6.3.1.10
   adenosyl-cobyric acid + D-1-Aminopropan-2-ol O-phosphate + ATP => Adenosyl cobinamide phosphate + ADP + proton + hydrogenphosphate  (cytosol)
   Genes: 499175.4.3047_33.peg

22. precorrin-3B C17-methyltransferase (PC17M), EC 2.1.1.131
   S-Adenosyl-L-methionine + Precorrin 3B => S-Adenosyl-L-homocysteine + 3 proton + Precorrin 4  (cytosol)
   Genes: 499175.4.3038_9_24.peg or 499175.4.3039_9.peg

23. precorrin-4 C11-methyltransferase (PC11M), EC 2.1.1.133
   S-Adenosyl-L-methionine + Precorrin 4 => S-Adenosyl-L-homocysteine + proton + Precorrin 5  (cytosol)
   Genes: 499175.4.3040.peg

24. precorrin-6A reductase (PC6AR), EC 1.3.1.54
   proton + Nicotinamide adenine dinucleotide phosphate - reduced + Precorrin 6A => Nicotinamide adenine dinucleotide phosphate + Precorrin 6B  (cytosol)
   Genes: 499175.4.3037_15.peg

25. precorrin-6Y C5,15-methyltransferase (decarboxylating) (PC6YM), EC 2.1.1.132
   2 S-Adenosyl-L-methionine + Precorrin 6B => 2 S-Adenosyl-L-homocysteine + Carbon dioxide + 2 proton + Precorrin 8  (cytosol)
   Genes: 499175.4.3041_17.peg

26. precorrin-8X methylmutase (PC8XM), EC 5.4.1.2
   proton + Precorrin 8 => Hydrogenobyrinate  (cytosol)
   Genes: 499175.4.3038_9_24.peg or 499175.4.3044_24.peg

27. Hydrogenobyrinate  <=> Hydrogenobyrinate a,c diamide (R05224), EC 6.3.5.9, 6.3.5.11
   2 ATP + 2 L-glutamine + Water + Hydrogenobyrinate => 2 ADP + 2 L-glutamate + proton + Hydrogenobyrinate a,c diamide + Diphosphate  (cytosol)
   Genes: 499175.4.3048_27.peg

28. alpha-ribazole 5-phosphate phosphatase (RZ5PP), EC 3.1.3.-
   N1-(5-Phospho-alpha-D-ribosyl)-5,6-dimethylbenzimidazole + Water => hydrogenphosphate + N1-(alpha-D-ribosyl)-5,6-dimethylbenzimidazole  (cytosol)
   Genes: UAB_RS0218475

29. threonine-phosphate decarboxylase (THRPD), EC 4.1.1.81
   proton + L-Threonine O-3-phosphate => D-1-Aminopropan-2-ol O-phosphate + Carbon dioxide  (cytosol)
   Genes: 499175.4.3046.peg

Genes: 499175.4.3052_35.peg, 499175.4.3053_35.peg, 499175.4.3047_33.peg, 499175.4.3049.peg, UAB_RS0218485, 499175.4.3051_37.peg, 499175.4.3038_9_24.peg, 499175.4.3039_9.peg, 499175.4.3043_13.peg, 499175.4.3042_21.peg, 499175.4.3037_15.peg, 499175.4.3044_24.peg, 499175.4.1536_31.peg, 499175.4.3048_27.peg, UAB_RS0218395, 499175.4.3040.peg, 499175.4.3041_17.peg, UAB_RS0218475, 499175.4.3036_3.peg, 499175.4.3032_1.peg, 499175.4.3034_2.peg, 499175.4.3046.peg